# De Novo Triacylglycerol Biosynthesis TG(18:0/18:1(9Z)/22:1(13Z)) (SMP0018474, PW019349)

Organism: Homo sapiens
Category: Metabolic

## Summary
A triglyceride (TG, triacylglycerol, TAG, or triacylglyceride) is an ester derived from glycerol and three fatty acids. Triglycerides are the main constituents of body fat in humans and other animals, as well as vegetable fat. They are also present in the blood to enable the bidirectional transference of adipose fat and blood glucose from the liver, and are a major component of human skin oils. (Wikipedia) De novo biosynthesis of triglycerides is also known as the phosphatidic acid pathway, and it is mainly associated with the liver and adipose tissue. All membrane-localized enzymes are coloured dark green in the image. First, dihydroxyacetone phosphate (or glycerone phosphate) from glycolysis is used by the cytosolic enzyme glycerol-3-phosphate dehydrogenase [NAD(+)] to synthesize sn-glycerol 3-phosphate. Second, the mitochondrial outer membrane enzyme glycerol-3-phosphate acyltransferase esterifies an acyl-group to the sn-1 position of sn-glycerol 3-phosphate to form 1-acyl-sn-glycerol 3-phosphate (lysophosphatidic acid or LPA). The next three steps are localized to the endoplasmic reticulum membrane. The enzyme 1-acyl-sn-glycerol-3-phosphate acyltransferase converts LPA into phosphatidic acid (1,2-diacyl-sn-glycerol 3-phosphate) by esterifying an acyl-group to the sn-2 position of the glycerol backbone. Next, magnesium-dependent phosphatidate phosphatase catalyzes the conversion of phosphatidic acid into diacylglycerol. Last, the enzyme diacylglycerol O-acyltransferase synthesizes triacylglycerol from diacylglycerol and a fatty acyl-CoA.

## Reactions and transport
1. NADH + Dihydroxyacetone phosphate + Hydrogen Ion => NAD + Glycerol 3-phosphate; catalysed by Glycerol-3-phosphate dehydrogenase [NAD(+)], cytoplasmic (GPD1)
2. Stearoyl-CoA + Glycerol 3-phosphate => Coenzyme A + LPA(18:0/0:0); catalysed by Glycerol-3-phosphate acyltransferase 1, mitochondrial (GPAM)
3. LPA(18:0/0:0) + Oleoyl-CoA => Coenzyme A + PA(18:0/18:1(9Z)); catalysed by 1-acyl-sn-glycerol-3-phosphate acyltransferase alpha (AGPAT1)
4. Water + PA(18:0/18:1(9Z)) => DG(18:0/18:1(9Z)/0:0) + Phosphate; catalysed by Phosphatidate phosphatase LPIN1 (LPIN1)
5. DG(18:0/18:1(9Z)/0:0) + Erucoyl-CoA => Coenzyme A + TG(18:0/18:1(9Z)/22:1(13Z)); catalysed by Diacylglycerol O-acyltransferase 1 (DGAT1)

## Linked pathways
Glycolysis via Dihydroxyacetone phosphate

## Proteins
Glycerol-3-phosphate acyltransferase 1, mitochondrial (GPAM, Q9HCL2); Glycerol-3-phosphate dehydrogenase [NAD(+)], cytoplasmic (GPD1, P21695); 1-acyl-sn-glycerol-3-phosphate acyltransferase alpha (AGPAT1, Q99943); Diacylglycerol O-acyltransferase 1 (DGAT1, O75907); Phosphatidate phosphatase LPIN1 (LPIN1, Q14693)

## Metabolites
Coenzyme A; DG(18:0/18:1(9Z)/0:0); Dihydroxyacetone phosphate; Erucoyl-CoA; Glycerol 3-phosphate; Hydrogen Ion; LPA(18:0/0:0); NAD; NADH; Oleoyl-CoA; PA(18:0/18:1(9Z)); Phosphate; Stearoyl-CoA; TG(18:0/18:1(9Z)/22:1(13Z)); Water

## References
PMID 18238778, PMID 21873652, PMID 16214399, PMID 8944226, PMID 24549054, PMID 7772607, PMID 14702039, PMID 17974005